One subsystem of Path2Models BMID000000142281, a genome-scale metabolic model of Burkholderia cepacia GG4: 34 reactions and 65 genes.
The model assigns no subsystems; reactions are grouped by the KEGG pathway of their KEGG reaction, so a group may be only a fragment of its pathway. Arrows are two-way because the pipeline did not curate directions.

1. isocitrate hydro-lyase (cis-aconitate-forming), EC 4.2.1.3
   H2O + cis-aconitate(3-) <-> isocitrate(3-)  (intracellular)
   Genes: GEM_4826 or GEM_5708

2. isocitrate glyoxylate-lyase (succinate-forming), EC 4.1.3.1
   isocitrate(3-) <-> succinate(2-) + glyoxylate  (intracellular)
   Genes: GEM_1393 or GEM_4139

3. acetyl-CoA:glyoxylate C-acetyltransferase (thioester-hydrolysing, carboxymethyl-forming), EC 2.3.3.9, 4.1.3.2
   H2O + acetyl-CoA(4-) + glyoxylate <-> H(+) + CoA + (S)-malate  (intracellular)
   Genes: GEM_1389 or GEM_5590

4. (S)-malate:NAD+ oxidoreductase, EC 1.1.1.299, 1.1.1.37, 1.1.1.38
   H(+) + NADH(2-) + oxaloacetate <-> NAD(+) + (S)-malate  (intracellular)
   Genes: GEM_4822

5. D-Glycerate:NAD+ 2-oxidoreductase, EC 1.1.1.26, 1.1.1.29, 1.1.1.79, 1.1.1.81
   H(+) + NADH(2-) + 3-hydroxypyruvate <-> D-glycerate + NAD(+)  (intracellular)
   Genes: GEM_0482

6. ATP:(R)-glycerate 3-phosphotransferase, EC 2.7.1.31
   H(+) + 3-phospho-D-glycerate + ADP <-> D-glycerate + ATP  (intracellular)
   Genes: GEM_1500

7. D-Glycerate:NADP+ 2-oxidoreductase, EC 1.1.1.79, 1.1.1.81, 1.1.1.92
   H(+) + 3-hydroxypyruvate + NADPH <-> D-glycerate + NADP(+)  (intracellular)
   Genes: GEM_0482

8. (R)-Glycerate:NAD+ oxidoreductase, EC 1.1.1.-, 1.1.1.60
   H(+) + NADH(2-) + 2-hydroxy-3-oxopropanoate <-> D-glycerate + NAD(+)  (intracellular)
   Genes: GEM_1545

9. (R)-Glycerate:NADP+ oxidoreductase, EC 1.1.1.60
   H(+) + 2-hydroxy-3-oxopropanoate + NADPH <-> D-glycerate + NADP(+)  (intracellular)
   Genes: GEM_1545

10. glycolate:NADP+ oxidoreductase, EC 1.1.1.26, 1.1.1.79
   H(+) + NADPH + glyoxylate <-> glycolate + NADP(+)  (intracellular)
   Genes: GEM_0482 or GEM_2793 or GEM_2794 or GEM_5592 or GEM_5593 or GEM_5594

11. Glycolate:oxygen 2-oxidoreductase, EC 1.1.3.-, 1.1.3.15
   hydrogen peroxide + glyoxylate <-> glycolate + dioxygen  (intracellular)
   Genes: GEM_2793 or GEM_2794 or GEM_5592 or GEM_5593 or GEM_5594 or GEM_0482

12. glycolaldehyde:NAD+ oxidoreductase, EC 1.2.1.21
   H2O + glycolaldehyde + NAD(+) <-> 2 H(+) + NADH(2-) + glycolate  (intracellular)
   Genes: GEM_5813

13. 2-Phosphoglycolate phosphohydrolase, EC 3.1.3.18
   H2O + 2-phosphonatoglycolate(3-) <-> glycolate + phosphate  (intracellular)
   Genes: GEM_2406 or GEM_2483 or GEM_2990 or GEM_3600

14. Glycolate:NAD+ oxidoreductase, EC 1.1.1.26, 1.1.1.29, 1.1.1.79
   H(+) + NADH(2-) + glyoxylate <-> glycolate + NAD(+)  (intracellular)
   Genes: GEM_0482 or GEM_2793 or GEM_2794 or GEM_5592 or GEM_5593 or GEM_5594

15. glycolate:acceptor 2-oxidoreductase, EC 1.1.99.14
   AH2 + glyoxylate <-> glycolate + an oxidized electron acceptor  (intracellular)
   Genes: GEM_0482 or GEM_2793 or GEM_2794 or GEM_5592 or GEM_5593 or GEM_5594

16. Formate:NAD+ oxidoreductase, EC 1.2.1.2
   formate + NAD(+) <-> NADH(2-) + CO(2)  (intracellular)
   Genes: GEM_2487 or GEM_2488 or GEM_2489 or GEM_2490 or GEM_4776 or GEM_4777 or GEM_4778 or GEM_4779

17. glyoxylate carboxy-lyase (dimerizing; tartronate-semialdehyde-forming), EC 4.1.1.47
   H(+) + 2 glyoxylate <-> CO(2) + 2-hydroxy-3-oxopropanoate  (intracellular)
   Genes: GEM_1547

18. hydroxypyruvate aldose-ketose-isomerase, EC 5.3.1.22
   3-hydroxypyruvate <-> 2-hydroxy-3-oxopropanoate  (intracellular)
   Genes: GEM_1546 or GEM_3294

19. glycine synthase, EC 1.4.4.2, 1.8.1.4, 2.1.2.10
   glycine + (6S)-5,6,7,8-tetrahydrofolate + NAD(+) <-> NADH(2-) + CO(2) + NH4(+) + (6R)-5,10-methylenetetrahydrofolate  (intracellular)
   Genes: GEM_0136 or GEM_0137

20. 5,10-Methylenetetrahydrofolate:glycine hydroxymethyltransferase, EC 2.1.2.1
   (6R)-5,10-methylenetetrahydrofolate + H2O + glycine <-> L-serine + (6S)-5,6,7,8-tetrahydrofolate  (intracellular)
   Genes: GEM_2727 or GEM_3359 or GEM_5265 or GEM_0137

21. L-Serine:glyoxylate aminotransferase, EC 2.6.1.45
   L-serine + glyoxylate <-> glycine + 3-hydroxypyruvate  (intracellular)
   Genes: GEM_2727 or GEM_3359 or GEM_5265

22. 10-Formyltetrahydrofolate amidohydrolase, EC 3.5.1.10
   H2O + 10-formyltetrahydrofolate(2-) <-> H(+) + formate + (6S)-5,6,7,8-tetrahydrofolate  (intracellular)
   Genes: GEM_0660 or GEM_3370

23. N-Formyl-L-kynurenine amidohydrolase, EC 3.5.1.9
   H(+) + L-kynurenine zwitterion + formate <-> N-formyl-L-kynurenine zwitterion + H2O  (intracellular)
   Genes: GEM_0853

24. meso-tartrate:NAD+ oxidoreductase, EC 1.1.1.93, 1.3.1.7
   H(+) + NADH(2-) + 2-hydroxy-3-oxosuccinate(2-) <-> (2R,3S)-tartrate + NAD(+)  (intracellular)
   Genes: GEM_5064 or GEM_5555

25. R06180, EC 1.1.1.93
   H(+) + NADH(2-) + 2-hydroxy-3-oxosuccinate(2-) <-> NAD(+) + L-tartrate  (intracellular)
   Genes: GEM_5064 or GEM_5555

26. (R,R)-tartrate hydro-lyase (oxaloacetate-forming), EC 4.2.1.32, 4.2.1.81
   H2O + oxaloacetate <-> L-tartrate  (intracellular)
   Genes: GEM_4194 or GEM_4195

27. L-Glutamate:ammonia ligase (ADP-forming), EC 6.3.1.2
   H(+) + L-glutamine zwitterion + ADP + phosphate <-> NH4(+) + ATP + L-glutamate  (intracellular)
   Genes: GEM_0450 or GEM_1258 or GEM_1279 or GEM_3563 or GEM_3501

28. hydrogen-peroxide:hydrogen-peroxide oxidoreductase, EC 1.11.1.21, 1.11.1.6
   2 H2O + dioxygen <-> 2 hydrogen peroxide  (intracellular)
   Genes: GEM_0002 or GEM_4199

29. D-Ribulose 1,5-bisphosphate oxygenase, EC 4.1.1.-, 4.1.1.39
   2 H(+) + 3-phospho-D-glycerate + 2-phosphonatoglycolate(3-) <-> D-ribulose 1,5-bisphosphate(4-) + dioxygen  (intracellular)
   Genes: GEM_0185 or GEM_4876

30. (R)-3-Hydroxybutanoyl-CoA:NADP+ oxidoreductase, EC 1.1.1.36
   H(+) + acetoacetyl-CoA(4-) + NADPH <-> (R)-3-hydroxybutanoyl-CoA(4-) + NADP(+)  (intracellular)
   Genes: GEM_0670 or GEM_1637

31. 4-hydroxy-2-oxoglutarate glyoxylate-lyase (pyruvate-forming), EC 4.1.1.3, 4.1.2.14, 4.1.3.16
   pyruvate + glyoxylate <-> 4-hydroxy-2-oxoglutarate(2-)  (intracellular)
   Genes: GEM_2860

32. citrate hydro-lyase (cis-aconitate-forming), EC 4.2.1.3, 4.2.1.4
   H2O + cis-aconitate(3-) <-> citrate  (intracellular)
   Genes: GEM_4826 or GEM_5708

33. acetyl-CoA:oxaloacetate C-acetyltransferase (thioester-hydrolysing), EC 2.3.3.1, 2.3.3.3, 4.1.3.7
   H2O + acetyl-CoA(4-) + oxaloacetate <-> H(+) + CoA + citrate  (intracellular)
   Genes: GEM_0896 or GEM_4815 or GEM_4968 or GEM_4823

34. Acetyl-CoA:acetyl-CoA C-acetyltransferase, EC 2.3.1.16, 2.3.1.9
   CoA + acetoacetyl-CoA(4-) <-> 2 acetyl-CoA(4-)  (intracellular)
   Genes: GEM_1523 or GEM_1636 or GEM_2982 or GEM_4087 or GEM_4093 or GEM_4665

Subsystem: Glyoxylate and dicarboxylate metabolism